AGORA2 Escherichia coli DH1: Biotin metabolism
Organism: Escherichia coli DH1
19 reactions and 13 genes.

- L-alanine + H+ + Pimeloyl-CoA <-> 8-Amino-7-oxononanoate + CO2 + CoA in the cytosol. 8-amino-7-oxononanoate synthase (EC 2.3.1.47), no gene assigned. MetaNetX MNXR733.
- 8-Amino-7-oxononanoate + S-Adenosyl-L-methionine <-> S-Adenosyl-4-methylthio-2-oxobutanoate + 7,8-Diaminononanoate in the cytosol. adenosylmethionine-8-amino-7-oxononanoate transaminase (EC 2.6.1.62), encoded by 536056.3.3027.peg. MetaNetX MNXR700.
- ATP + CO2 + 7,8-Diaminononanoate -> ADP + Dethiobiotin + 3 H+ + phosphate in the cytosol. dethiobiotin synthase (EC 6.3.3.3), encoded by 536056.3.2161.peg or 536056.3.3023.peg. MetaNetX MNXR1455.
- S-Adenosyl-L-methionine + Dethiobiotin + Sulfur -> Biotin + 5-Deoxyadenosine + H+ + L-methionine in the cytosol. Biotin synthase (EC 2.8.1.6), encoded by 536056.3.3026.peg. MetaNetX MNXR81823.
- Biotin amide + H2O <-> Biotin + Ammonium in the cytosol. Biotin-amide amidohydrolase, encoded by ECDH1ME8569_RS20375 or WP_001298964.1.
- d-biotin d-sulfoxide + H+ + NADH -> Biotin + H2O + NAD+ in the cytosol. Biotin sulfoxide reductase (EC 1.-.-.-), encoded by ECDH1ME8569_RS18245 or WP_001311208.1. MetaNetX MNXR26767.
- d-biotin d-sulfoxide + H+ + NADPH -> Biotin + H2O + NADP+ in the cytosol. Biotin sulfoxide reductase (EC 1.-.-.-), encoded by WP_001311208.1 or ECDH1ME8569_RS18245. MetaNetX MNXR26768.
- Holocarboxylase (biotin covalent bound to Lys residue of apoC) + ATP + Bicarbonate -> ADP + Carboxybiotin-carboxyl-carrier protein + H+ + phosphate in the cytosol. biotin-carboxyl-carrier-protein:carbon-dioxide ligase (ADP-forming), encoded by (ECDH1ME8569_RS20455 and ECDH1ME8569_RS16705 and unknown gene and ECDH1ME8569_RS16700) or WP_000815571.1.
- Biocytin + H2O -> Biotin + L-lysine in the cytosol. Biotinidase (Biotin) (EC 3.5.1.12), encoded by ECDH1ME8569_RS20375 or WP_001298964.1. MetaNetX MNXR96331.
- S-Adenosyl-L-methionine + Malonyl-CoA -> S-Adenosyl-L-homocysteine + Malonyl-CoA methyl ester in the cytosol. Malonyl-CoA methyltransferase BioC (EC 2.1.1.197), no gene assigned.
- H+ + Malonyl-[acyl-carrier protein] + Malonyl-CoA methyl ester -> 3-ketoglutaryl-ACP methyl ester + CO2 + CoA in the cytosol. Malonyl-CoA condensation catalyzed by FabH, no gene assigned.
- 3-ketoglutaryl-ACP methyl ester + H+ + NADPH -> 3-hydroxyglutaryl-ACP methyl ester + NADP+ in the cytosol. 3-ketoacyl-ACP-reductase (FabG), no gene assigned.
- 3-hydroxyglutaryl-ACP methyl ester -> Enoylglutaryl-ACP methyl ester + H2O in the cytosol. 3-hydroxyacyl-ACP-dehydratase (FabZ), no gene assigned.
- Enoylglutaryl-ACP methyl ester + H+ + NADPH -> Glutaryl-ACP methyl ester + NADP+ in the cytosol. Enoyl-ACP-reductase (FabI), no gene assigned.
- Glutaryl-ACP methyl ester + H+ + Malonyl-[acyl-carrier protein] -> 3-ketopimeloyl-ACP methyl ester + acyl carrier protein + CO2 in the cytosol. Glutaryl-ACP condensation catalyzed by FabB or FabF, no gene assigned.
- 3-ketopimeloyl-ACP methyl ester + H+ + NADPH -> 3-hydroxypimeloyl-ACP methyl ester + NADP+ in the cytosol. 3-ketoacyl-ACP-reductase (FabG), no gene assigned.
- 3-hydroxypimeloyl-ACP methyl ester -> Enoylpimeloyl-ACP methyl ester + H2O in the cytosol. 3-hydroxyacyl-ACP-dehydratase (FabZ), no gene assigned.
- Enoylpimeloyl-ACP methyl ester + H+ + NADPH -> NADP+ + Pimeloyl-ACP methyl ester in the cytosol. Enoyl-ACP-reductase (FabI), no gene assigned.
- H2O + Pimeloyl-ACP methyl ester -> H+ + methanol + Pimeloyl-ACP in the cytosol. Cleavage of ester from pimeloyl-ACP methyl ester (BioH) (EC 3.1.1.85), encoded by 536056.3.319_4.peg.